One subsystem of 360115.5 (emmamglass/PATHGENN), a genome-scale metabolic model of Coxiella burnetii RSA 331: 5 reactions and 5 genes.
The model file names no subsystems; reactions are grouped by the subsystem or pathway that their identifiers have in BiGG, VMH, KEGG or MetaCyc, so a group may be only a fragment of its pathway.
Gene identifiers with a prefix, such as cbs:COXBURSA331_A1556, appear to be sequence matches in KEGG and can belong to other species.

- S-Citramalate + Succinyl-CoA ⇌ L-Citramalyl-CoA + Succinate in the cytosol. Succinyl-CoA:citramalate CoA-transferase (EC 2.8.3.7), encoded by llg:44548918_02119.
- Itaconate + Succinyl-CoA ⇌ Itaconyl-CoA + Succinate in the cytosol. Succinyl-CoA:citramalate CoA-transferase (EC 2.8.3.20, 2.8.3.7), encoded by llg:44548918_02119.
- ATP + CoA + Itaconate ⇌ ADP + Phosphate + Itaconyl-CoA in the cytosol. Itaconate--CoA ligase (ADP-forming) (EC 6.2.1.5), encoded by cbs:COXBURSA331_A1556 or cbs:COXBURSA331_A1557.
- L-Citramalyl-CoA ⇌ H2O + Itaconyl-CoA in the cytosol. (3S)-Citramalyl-Coa Hydro-Lyase (Itaconyl-Coa-Forming) (EC 4.2.1.56), encoded by cbs:COXBURSA331_A0480.
- L-Citramalyl-CoA ⇌ Pyruvate + Acetyl-CoA in the cytosol. (3S)-Citramalyl-Coa Pyruvate-Lyase (Acetyl-Coa-Forming) (EC 4.1.3.24, 4.1.3.25), encoded by cbc:CbuK_0565.

Subsystem: C5-Branched dibasic acid metabolism